Purine catabolism in Escherichia coli O111 H11 str CVM9553
Subsystem of AGORA2 Escherichia coli O111 H11 str CVM9553, a genome-scale metabolic model of Escherichia coli O111 H11 str CVM9553, version 2.01. It holds 13 reactions and 16 genes.

- 5-amino-1-(5-phospho-D-ribosyl)imidazole-4-carboxylate + H+ → 5-amino-1-(5-phospho-D-ribosyl)imidazole + CO2 in the cytosol. 5aizc decarboxylase (EC 4.1.1.21), encoded by (BC10_RS27605 and BC10_RS27610) or BC10_RS27610 or BC10_RS27605. MetaNetX MNXR81638.
- Adenosine + H2O + H+ → Inosine + Ammonium in the cytosol. Adenosine Deaminase (EC 3.5.4.4), encoded by BC10_RS26670. Rhea 24411; KEGG R01560; MetaNetX MNXR95432.
- Inosine + phosphate ⇌ Hypoxanthine + alpha-D-Ribose 1-phosphate in the cytosol. Purine-Nucleoside Phosphorylase (Inosine) (EC 2.4.2.1, 2.4.2.15), encoded by BC10_RS07635 or BC10_RS01980. Rhea 27649; KEGG R01863; MetaNetX MNXR103347.
- Deoxyinosine + phosphate ⇌ 2-Deoxy-D-ribose 1-phosphate + Hypoxanthine in the cytosol. Purine-Nucleoside Phosphorylase (Deoxyinosine) (EC 2.4.2.1, 2.4.2.4), encoded by BC10_RS07635 or BC10_RS01980. Rhea 27753; KEGG R02748; MetaNetX MNXR103348.
- 2-deoxyadenosine + phosphate ⇌ 2-Deoxy-D-ribose 1-phosphate + Adenine in the cytosol. Purine-Nucleoside Phosphorylase (Deoxyadenosine) (EC 2.4.2.1), encoded by BC10_RS07635 or BC10_RS01980. Rhea 27745; KEGG R02557; MetaNetX MNXR103344.
- Deoxyguanosine + phosphate ⇌ 2-Deoxy-D-ribose 1-phosphate + Guanine in the cytosol. Purine-Nucleoside Phosphorylase (Deoxyguanosine) (EC 2.4.2.1, 2.4.2.4), encoded by BC10_RS07635 or BC10_RS01980. Rhea 27741; KEGG R01969; MetaNetX MNXR103346.
- Guanine + H2O + H+ → Ammonium + Xanthine in the cytosol. Guanine Deaminase (EC 3.5.4.3), encoded by BC10_RS20455. Rhea 14668; KEGG R01676; MetaNetX MNXR100464.
- Diphosphate + Xanthosine 5-phosphate ⇌ 5-Phospho-alpha-D-ribose 1-diphosphate + Xanthine in the cytosol. Xanthine phosphoribosyltransferase, reversible (EC 2.4.2.22, 2.4.2.8), encoded by BC10_RS26265 or BC10_RS20935. MetaNetX MNXR70076.
- H2O + NAD+ + Xanthine → H+ + NADH + Urate in the cytosol. Xanthine:NAD+ Oxidoreductase (EC 1.17.1.4), encoded by BC10_RS21775 or (BC10_RS20380 and BC10_RS20375 and BC10_RS20370). MetaNetX MNXR5348.
- Guanosine + phosphate ⇌ Guanine + alpha-D-Ribose 1-phosphate in the cytosol. Purine-Nucleoside Phosphorylase (Guanosine) (EC 2.4.2.1, 2.4.2.15), encoded by BC10_RS07635 or BC10_RS01980. Rhea 13236; KEGG R02147; MetaNetX MNXR103345.
- Adenosine + H2O → Adenine + D-ribose in the cytosol. adenosine hydrolase (EC 3.2.2.8), encoded by BC10_RS07390 or BC10_RS03180. MetaNetX MNXR68287.
- Allantoin + H2O → allantoate + H+ in the cytosol. allantoinase (EC 3.5.2.5), encoded by BC10_RS05465. MetaNetX MNXR81659.
- H2O + IMP → Inosine + phosphate in the cytosol. 5-Nucleotidase (IMP) (EC 3.1.3.5, 3.1.3.99), encoded by BC10_RS18650. Rhea 27721; KEGG R01126; MetaNetX MNXR102030.